Organism: Rattus norvegicus
Category: Metabolic
Propagated by homology from PW024419

Description
A triglyceride (TG, triacylglycerol, TAG, or triacylglyceride) is an ester derived from glycerol and three fatty acids. Triglycerides are the main constituents of body fat in humans and other animals, as well as vegetable fat. They are also present in the blood to enable the bidirectional transference of adipose fat and blood glucose from the liver, and are a major component of human skin oils. (Wikipedia) De novo biosynthesis of triglycerides is also known as the phosphatidic acid pathway, and it is mainly associated with the liver and adipose tissue. All membrane-localized enzymes are coloured dark green in the image. First, dihydroxyacetone phosphate (or glycerone phosphate) from glycolysis is used by the cytosolic enzyme glycerol-3-phosphate dehydrogenase [NAD(+)] to synthesize sn-glycerol 3-phosphate. Second, the mitochondrial outer membrane enzyme glycerol-3-phosphate acyltransferase esterifies an acyl-group to the sn-1 position of sn-glycerol 3-phosphate to form 1-acyl-sn-glycerol 3-phosphate (lysophosphatidic acid or LPA). The next three steps are localized to the endoplasmic reticulum membrane. The enzyme 1-acyl-sn-glycerol-3-phosphate acyltransferase converts LPA into phosphatidic acid (1,2-diacyl-sn-glycerol 3-phosphate) by esterifying an acyl-group to the sn-2 position of the glycerol backbone. Next, magnesium-dependent phosphatidate phosphatase catalyzes the conversion of phosphatidic acid into diacylglycerol. Last, the enzyme diacylglycerol O-acyltransferase synthesizes triacylglycerol from diacylglycerol and a fatty acyl-CoA.

Proteins
Glycerol-3-phosphate dehydrogenase [NAD(+)], cytoplasmic (Gpd1, Q5I0F4)

Metabolites
Coenzyme A; DG(22:1(13Z)/18:1(9Z)/0:0); Dihydroxyacetone phosphate; Docosadienoyl-CoA; Erucoyl-CoA; Glycerol 3-phosphate; Hydrogen Ion; LysoPA(22:1(13Z)/0:0); NAD; NADH; Oleoyl-CoA; PA(22:1(13Z)/18:1(9Z)); Phosphate; TG(22:1(13Z)/18:1(9Z)/22:2(13Z,16Z)); Water

Reactions among these elements
1. Dihydroxyacetone phosphate + NADH => Glycerol 3-phosphate + NAD; enzyme: Glycerol-3-phosphate dehydrogenase [NAD(+)], cytoplasmic
2. Erucoyl-CoA + Glycerol 3-phosphate => Coenzyme A + LysoPA(22:1(13Z)/0:0); enzyme: Glycerol-3-phosphate acyltransferase (Gpat2)
3. LysoPA(22:1(13Z)/0:0) + Oleoyl-CoA => Coenzyme A + PA(22:1(13Z)/18:1(9Z)); enzyme: 1-Acyl-sn-glycerol-3-phosphate acyltransferase
4. PA(22:1(13Z)/18:1(9Z)) + Water => DG(22:1(13Z)/18:1(9Z)/0:0) + Phosphate; enzyme: Phosphatidate phosphatase
5. DG(22:1(13Z)/18:1(9Z)/0:0) + Docosadienoyl-CoA => TG(22:1(13Z)/18:1(9Z)/22:2(13Z,16Z)) + Coenzyme A; enzyme: Diacylglycerol O-acyltransferase

Pathway: De Novo Triacylglycerol Biosynthesis TG(22:1(13Z)/18:1(9Z)/22:2(13Z,16Z)) (PW174036)